Sulfur Metabolism (Methanesulfonate) (SMP0439117)

Organism: Bacteroides massiliensis
Category: Metabolite Pathway / Metabolic
Propagated by homology from SMP0000944

Summary:
The sulfur metabolism pathway starts in three possible ways. The first is the uptake of sulfate through an active transport reaction via a sulfate transport system containing an ATP-binding protein which hydrolyses ATP. Sulfate is converted by the sulfate adenylyltransferase enzymatic complex to adenosine phosphosulfate through the addition of adenine from a molecule of ATP, along with one phosphate group. Adenosine phosphosulfate is further converted to phoaphoadenosine phosphosulfate through an ATP hydrolysis and dehydrogenation reaction by the adenylyl-sulfate kinase. Phoaphoadenosine phosphosulfate is finally dehydrogenated and converted to sulfite by phosphoadenosine phosphosulfate reductase. This reaction requires magnesium, and adenosine 3',5'-diphosphate is the bi-product. A thioredoxin is also oxidized. Sulfite can also be produced from the dehydrogenation of cyanide along with the conversion of thiosulfate to thiocyanate by the thiosulfate sulfurtransferase enzymatic complex. Sulfite next undergoes a series of reactions that lead to the production of pyruvic acid, which is a precursor for pathways such as gluconeogenesis. The first reaction in this series is the conversion of sulfite to hydrogen sulfide through hygrogenation and the deoxygenation of sulfite to form a water molecule. The reaction is catalyzed by the sulfite reductase [NADPH] flavoprotein alpha and beta components. Siroheme, 4Fe-4S, flavin mononucleotide, and FAD function as cofactors or prosthetic groups. Hydrogen sulfide next undergoes dehydrogenation in a reversible reaction to form L-Cysteine and acetic acid, via the cysteine synthase complex and the coenzyme pyridoxal 5'-phosphate. L-Cysteine is dehydrogenated and converted to 2-aminoacrylic acid (a bronsted acid) and hydrogen sulfide(which may be reused) by a larger enzymatic complex composed of cysteine synthase A/B, protein malY, cystathionine-β-lyase, and tryptophanase, along with the coenzyme pyridoxal 5'-phosphate. 2-aminoacrylic acid isomerizes to 2-iminopropanoate, which along with a water molecule and a hydrogen ion is lastly converted to pyruvic acid and ammonium in a spontaneous fashion. The second possible initial starting point for sulfur metabolism is the import of taurine(an alternate sulfur source) into the cytoplasm via the taurine ABC transporter complex. Taurine, oxoglutaric acid, and oxygen are converted to sulfite by the alpha-ketoglutarate-dependent taurine dioxygenase. Carbon dioxide, succinic acid, and aminoacetaldehyde are bi-products of this reaction. Sulfite next enters pyruvic acid synthesis as already described. The third variant of sulfur metabolism starts with the import of an alkyl sulfate, in this case 1-butanesulfonate, into the cytoplasm via an aliphatic sulfonate ABC transporter complex which hydrolyses ATP. 1-butanesulfonate is dehydrogenated and along with oxygen is converted to sulfite and betaine aldehyde by the FMNH2-dependent alkanesulfonate monooxygenase enzyme. Water and flavin mononucleotide(which is used in a subsequent reaction as a prosthetic group) are also produced. Sulfite is next converted to pyruvic acid by the process already described.